A KEGG organism pathway
Organism: Flavobacterium faecale (Prokaryotes > Bacteria > Bacteroidota > Flavobacterium)
Projected from a reference pathway through KEGG orthologs, so not all of it need apply to this organism.

## Reaction sequence 1
(1) D-Fructose 6-phosphate <=> D-Mannose 6-phosphate. D-Mannose 6-phosphate <=> D-Fructose 6-phosphate (R00772, EC 5.3.1.8). Catalysed by mannose-6-phosphate isomerase: FFWV33_08075.
(2) D-Mannose 6-phosphate <=> D-Mannose 1-phosphate (R01818, EC 5.4.2.8). Catalysed by phosphomannomutase: FFWV33_13235.
(3) D-Mannose 1-phosphate => GDP-mannose. GTP + D-Mannose 1-phosphate <=> Diphosphate + GDP-mannose (R00885, EC 2.7.7.13). Catalysed by mannose-1-phosphate guanylyltransferase: FFWV33_07685.
(4) GDP-mannose => GDP-4-dehydro-6-deoxy-D-mannose. GDP-mannose <=> GDP-4-dehydro-6-deoxy-D-mannose + H2O (R00888, EC 4.2.1.47). Catalysed by GDPmannose 4,6-dehydratase: FFWV33_07705, FFWV33_12050.
(5) GDP-4-dehydro-6-deoxy-D-mannose => GDP-4-amino-4,6-dideoxy-alpha-D-mannose. GDP-4-amino-4,6-dideoxy-alpha-D-mannose + 2-Oxoglutarate <=> GDP-4-dehydro-6-deoxy-D-mannose + L-Glutamate (R10460, EC 2.6.1.102). Catalysed by perosamine synthetase: FFWV33_16765.

## Reaction sequence 2
(1) D-Ribulose 5-phosphate => D-Arabinose 5-phosphate. D-Arabinose 5-phosphate <=> D-Ribulose 5-phosphate (R01530, EC 5.3.1.13). Catalysed by arabinose-5-phosphate isomerase: FFWV33_08040.
(2) D-Arabinose 5-phosphate => 3-Deoxy-D-manno-octulosonate 8-phosphate. 3-Deoxy-D-manno-octulosonate 8-phosphate + Orthophosphate <=> Phosphoenolpyruvate + D-Arabinose 5-phosphate + H2O (R03254, EC 2.5.1.55). Catalysed by 2-dehydro-3-deoxyphosphooctonate aldolase (KDO 8-P synthase): FFWV33_12915.
(3) 3-Deoxy-D-manno-octulosonate 8-phosphate => 3-Deoxy-D-manno-octulosonate. 3-Deoxy-D-manno-octulosonate 8-phosphate + H2O <=> 3-Deoxy-D-manno-octulosonate + Orthophosphate (R03350, EC 3.1.3.45). Catalysed by 3-deoxy-D-manno-octulosonate 8-phosphate phosphatase (KDO 8-P phosphatase): FFWV33_11195.
(4) 3-Deoxy-D-manno-octulosonate => CMP-3-deoxy-D-manno-octulosonate. CTP + 3-Deoxy-D-manno-octulosonate <=> Diphosphate + CMP-3-deoxy-D-manno-octulosonate (R03351, EC 2.7.7.38). Catalysed by 3-deoxy-manno-octulosonate cytidylyltransferase (CMP-KDO synthetase): FFWV33_14090.

## Reaction sequence 3
(1) D-Glucose 1-phosphate => dTDP-glucose. dTTP + D-Glucose 1-phosphate <=> Diphosphate + dTDP-glucose (R02328, EC 2.7.7.24). Catalysed by glucose-1-phosphate thymidylyltransferase: FFWV33_04255, FFWV33_07795.
(2) dTDP-glucose => dTDP-4-oxo-6-deoxy-D-glucose. dTDP-glucose <=> dTDP-4-oxo-6-deoxy-D-glucose + H2O (R06513, EC 4.2.1.46). Catalysed by dTDP-glucose 4,6-dehydratase: FFWV33_07675.
(3) dTDP-4-oxo-6-deoxy-D-glucose <=> dTDP-4-dehydro-beta-L-rhamnose (R06514, EC 5.1.3.13). Catalysed by dTDP-4-dehydrorhamnose 3,5-epimerase: FFWV33_07785.
(4) dTDP-4-dehydro-beta-L-rhamnose => dTDP-L-rhamnose. dTDP-L-rhamnose + NADP+ <=> dTDP-4-dehydro-beta-L-rhamnose + NADPH + H+ (R02777, EC 1.1.1.133). Catalysed by dTDP-4-dehydrorhamnose reductase: FFWV33_07790.

## Reaction sequence 4
(1) UDP-N-acetyl-alpha-D-glucosamine => UDP-N-acetyl-2-amino-2-deoxy-D-glucuronate. UDP-N-acetyl-alpha-D-glucosamine + 2 NAD+ + H2O <=> UDP-N-acetyl-2-amino-2-deoxy-D-glucuronate + 2 NADH + 2 H+ (R00421, EC 1.1.1.136). Catalysed by UDP-N-acetyl-D-glucosamine/UDP-N-acetyl-D-galactosamine dehydrogenase: FFWV33_07680.
(2) UDP-N-acetyl-2-amino-2-deoxy-D-glucuronate <=> UDP-N-acetyl-D-galactosaminuronic acid (R08706, EC 5.1.3.45). Catalysed by UDP-N-acetylglucosamine/UDP-N-acetyl-alpha-D-glucosaminouronate 4-epimerase: FFWV33_07665.
(3) From the substrate of step 1: UDP-N-acetyl-alpha-D-glucosamine <=> UDP-N-acetyl-D-galactosamine (R00418, EC 5.1.3.7). Catalysed by UDP-N-acetylglucosamine/UDP-N-acetyl-alpha-D-glucosaminouronate 4-epimerase: FFWV33_07665.
(4) UDP-N-acetyl-D-galactosamine => UDP-N-acetyl-D-galactosaminuronic acid. UDP-N-acetyl-D-galactosamine + 2 NAD+ + H2O <=> UDP-N-acetyl-D-galactosaminuronic acid + 2 NADH + 2 H+ (R06894, EC 1.1.1.-). Catalysed by UDP-N-acetyl-D-glucosamine/UDP-N-acetyl-D-galactosamine dehydrogenase: FFWV33_07680.

## Reaction sequence 5
(1) alpha-D-Galactose => alpha-D-Galactose 1-phosphate. ATP + alpha-D-Galactose <=> ADP + alpha-D-Galactose 1-phosphate (R01092, EC 2.7.1.6). Catalysed by galactokinase: FFWV33_08660.
(2) alpha-D-Galactose 1-phosphate => UDP-alpha-D-galactose. UDP-glucose + alpha-D-Galactose 1-phosphate <=> D-Glucose 1-phosphate + UDP-alpha-D-galactose (R00955, EC 2.7.7.12). Catalysed by UDPglucose--hexose-1-phosphate uridylyltransferase: FFWV33_08665.

## Reaction sequence 6 (genes listed for only part of it)
(1) D-Fructose 6-phosphate => D-Glucosamine 6-phosphate. L-Glutamine + D-Fructose 6-phosphate <=> L-Glutamate + D-Glucosamine 6-phosphate (R00768, EC 2.6.1.16). Catalysed by glutamine---fructose-6-phosphate transaminase (isomerizing): FFWV33_03390, FFWV33_16780.
(2) D-Glucosamine 6-phosphate => alpha-D-Glucosamine 1-phosphate. Reaction R02060. No gene is listed for this step.
(3) alpha-D-Glucosamine 1-phosphate => N-Acetyl-alpha-D-glucosamine 1-phosphate. Reaction R05332. No gene is listed for this step.
(4) N-Acetyl-alpha-D-glucosamine 1-phosphate => UDP-N-acetyl-alpha-D-glucosamine. Reaction R00416. No gene is listed for this step.
(5) UDP-N-acetyl-alpha-D-glucosamine => UDP-N-acetyl-3-(1-carboxyvinyl)-D-glucosamine. Phosphoenolpyruvate + UDP-N-acetyl-alpha-D-glucosamine <=> UDP-N-acetyl-3-(1-carboxyvinyl)-D-glucosamine + Orthophosphate (R00660, EC 2.5.1.7). Catalysed by UDP-N-acetylglucosamine 1-carboxyvinyltransferase: FFWV33_08795.
(6) UDP-N-acetyl-3-(1-carboxyvinyl)-D-glucosamine => UDP-N-acetylmuramate. UDP-N-acetylmuramate + NAD+ <=> UDP-N-acetyl-3-(1-carboxyvinyl)-D-glucosamine + NADH + H+ (R03191, EC 1.3.1.98). Catalysed by UDP-N-acetylmuramate dehydrogenase: FFWV33_08495. Alternatively: UDP-N-acetylmuramate + NADP+ <=> UDP-N-acetyl-3-(1-carboxyvinyl)-D-glucosamine + NADPH + H+ (R03192, EC 1.3.1.98). Catalysed by UDP-N-acetylmuramate dehydrogenase: FFWV33_08495.

## Reaction sequence 7 (genes listed for only part of it)
(1) UDP-N-acetyl-alpha-D-glucosamine => UDP-2-acetamido-2,6-dideoxy-beta-L-arabino-hexos-4-ulose. UDP-N-acetyl-alpha-D-glucosamine <=> UDP-2-acetamido-2,6-dideoxy-beta-L-arabino-hexos-4-ulose + H2O (R09697, EC 4.2.1.115). Catalysed by UDP-N-acetylglucosamine 4,6-dehydratase: FFWV33_16645.
(2) UDP-2-acetamido-2,6-dideoxy-beta-L-arabino-hexos-4-ulose => UDP-4-amino-4,6-dideoxy-N-acetyl-beta-L-altrosamine. Reaction R09825. No gene is listed for this step.
(3) UDP-4-amino-4,6-dideoxy-N-acetyl-beta-L-altrosamine => UDP-2,4-bis(acetamido)-2,4,6-trideoxy-beta-L-altropyranose. Reaction R09842. No gene is listed for this step.
(4) UDP-2,4-bis(acetamido)-2,4,6-trideoxy-beta-L-altropyranose => 2,4-Bis(acetamido)-2,4,6-trideoxy-beta-L-altropyranose. Reaction R09834. No gene is listed for this step.
(5) 2,4-Bis(acetamido)-2,4,6-trideoxy-beta-L-altropyranose => Pseudaminic acid. 2,4-Bis(acetamido)-2,4,6-trideoxy-beta-L-altropyranose + Phosphoenolpyruvate + H2O <=> Pseudaminic acid + Orthophosphate (R09841, EC 2.5.1.97). Catalysed by pseudaminic acid synthase: FFWV33_16665.
(6) Pseudaminic acid => CMP-pseudaminic acid. Pseudaminic acid + CTP <=> CMP-pseudaminic acid + Diphosphate (R09843, EC 2.7.7.81). Catalysed by pseudaminic acid cytidylyltransferase: FFWV33_16655.

## Reaction sequence 8 (genes listed for only part of it)
(1) UDP-glucose => UDP-glucuronate. UDP-glucose + H2O + 2 NAD+ <=> UDP-glucuronate + 2 NADH + 2 H+ (R00286, EC 1.1.1.22). Catalysed by UDPglucose 6-dehydrogenase: FFWV33_12060, FFWV33_16640.
(2) UDP-glucuronate => UDP-D-xylose. UDP-glucuronate <=> UDP-D-xylose + CO2 (R01384, EC 4.1.1.35). Catalysed by UDP-glucuronate decarboxylase: FFWV33_12140.
(3) UDP-D-xylose <=> UDP-L-arabinose. Reaction R01473. No gene is listed for this step.

## Further reactions
* N-Acetyl-D-mannosamine 6-phosphate => N-Acetylneuraminate 9-phosphate. N-Acetylneuraminate 9-phosphate + Orthophosphate <=> N-Acetyl-D-mannosamine 6-phosphate + Phosphoenolpyruvate + H2O (R04435, EC 2.5.1.56, 2.5.1.57). Catalysed by sialic acid synthase: FFWV33_07925.
* UDP-2-acetamido-2-deoxy-alpha-D-ribo-hex-3-uluronate => UDP-2-acetamido-3-amino-2,3-dideoxy-alpha-D-glucuronate. UDP-2-acetamido-2-deoxy-alpha-D-ribo-hex-3-uluronate + L-Glutamate <=> UDP-2-acetamido-3-amino-2,3-dideoxy-alpha-D-glucuronate + 2-Oxoglutarate (R10141, EC 2.6.1.98). Catalysed by UDP-2-acetamido-2-deoxy-ribo-hexuluronate aminotransferase: FFWV33_01430.
* 1,6-Anhydro-N-acetyl-beta-muramate => N-Acetylmuramic acid 6-phosphate. ATP + 1,6-Anhydro-N-acetyl-beta-muramate + H2O <=> ADP + N-Acetylmuramic acid 6-phosphate (R12755, EC 2.7.1.170). Catalysed by anhydro-N-acetylmuramic acid kinase: FFWV33_07165.
* D-Mannose 6-phosphate => 3-Deoxy-D-glycero-D-galacto-non-2-ulopyranosonate 9-phosphate. Phosphoenolpyruvate + D-Mannose 6-phosphate + H2O <=> 3-Deoxy-D-glycero-D-galacto-non-2-ulopyranosonate 9-phosphate + Orthophosphate (R11439, EC 2.5.1.132). Catalysed by sialic acid synthase: FFWV33_07925.
* GDP-4-dehydro-6-deoxy-D-mannose => GDP-L-fucose. GDP-L-fucose + NADP+ <=> GDP-4-dehydro-6-deoxy-D-mannose + NADPH + H+ (R05692, EC 1.1.1.271). Catalysed by GDP-L-fucose synthase: FFWV33_07700, FFWV33_12045.
* UDP-glucose <=> UDP-alpha-D-galactose (R00291, EC 5.1.3.2). Catalysed by UDP-glucose 4-epimerase: FFWV33_08670.
* D-Glucose 1-phosphate => ADP-glucose. ATP + D-Glucose 1-phosphate <=> Diphosphate + ADP-glucose (R00948, EC 2.7.7.27). Catalysed by glucose-1-phosphate adenylyltransferase: FFWV33_13990.
* alpha-D-Glucose 6-phosphate <=> D-Fructose 6-phosphate (R13199, EC 5.3.1.9). Catalysed by glucose-6-phosphate isomerase: FFWV33_05410.
* D-Fructose => D-Fructose 6-phosphate. ATP + D-Fructose <=> ADP + D-Fructose 6-phosphate (R00760, EC 2.7.1.4). Catalysed by fructokinase: FFWV33_03215.

The pathway described above: Biosynthesis of nucleotide sugars - Flavobacterium faecale
KEGG pathway ffa01250
Class: Pathway map

## Modules complete in this genome
* CMP-KDO biosynthesis, ribulose-5P => CMP-KDO (M00063)
* UDP-Gal biosynthesis, Gal => UDP-Gal (M00554)
* dTDP-L-Rha biosynthesis, Glc-1P => dTDP-L-Rha (M00793)
* GDP-L-Fuc biosynthesis, GDP-Man => GDP-L-Fuc (M01016)
* UDP-GalNAcA biosynthesis, UDP-GlcNAc => UDP-GalNAcA (M01036)
* GDP-D-Rha4N biosynthesis, Fru-6P => GDP-D-Rha4N (M01006)
* GDP-Man biosynthesis, Fru-6P => GDP-Man (M01000)
